Cardiolipin Biosynthesis CL(16:1(9Z)/17:0cycw7/14:0/16:1(9Z)) (SMP0669368)

Organism: Escherichia coli (strain K12)
Category: Metabolite Pathway / Metabolic
Propagated by homology from SMP0641482

Summary:
Phospholipids are membrane components in E. coli. The major phospholipids of E. coli are phosphatidylethanolamine, phosphatidylglycerol, and cardiolipin. All phospholipids contain sn-glycerol-3-phosphate esterified with fatty acids at the sn-1 and sn-2 positions. The reaction starts from a glycerone phosphate (dihydroxyacetone phosphate) produced in glycolysis. The glycerone phosphate is transformed into an sn-glycerol 3-phosphate (glycerol 3 phosphate) by NADPH-driven glycerol-3-phosphate dehydrogenase. sn-Glycerol 3-phosphate is transformed to a 1-acyl-sn-glycerol 3-phosphate (lysophosphatidic acid). This can be achieved by an sn-glycerol-3-phosphate acyltransferase that interacts either with a long-chain acyl-CoA or with an acyl-[acp]. The 1-acyl-sn-glycerol 3-phosphate is transformed into a 1,2-diacyl-sn-glycerol 3-phosphate (phosphatidic acid) through a 1-acylglycerol-3-phosphate O-acyltransferase. This compound is then converted into a CPD-diacylglycerol through a CTP phosphatidate cytididyltransferase. CPD-diacylglycerol can be transformed either into an L-1-phosphatidylserine or an L-1-phosphatidylglycerol-phosphate through a phosphatidylserine synthase or a phosphatidylglycerophosphate synthase, respectively. The L-1-phosphatidylserine transforms into L-1-phosphatidylethanolamine through a phosphatidylserine decarboxylase. On the other hand, L-1-phosphatidylglycerol-phosphate gets transformed into an L-1-phosphatidyl-glycerol through a phosphatidylglycerophosphatase. These 2 products combine to produce a cardiolipin and an ethanolamine. The L-1 phosphatidyl-glycerol can also interact with cardiolipin synthase resulting in a glycerol and a cardiolipin.

References:
PMID 8905232, PMID 9278503, PMID 16738553, PMID 2846510